bin_19 (msysbio/microbetag): Methane metabolism
Organism: an organism or community that the file does not name
3 reactions and 3 genes.
The model file names no subsystems; reactions are grouped by the subsystem or pathway that their identifiers have in BiGG, VMH, KEGG or MetaCyc, so a group may be only a fragment of its pathway.

1. ATP:D-fructose-6-phosphate 1-phosphotransferase, EC 2.7.1.11
   D-fructose-6-phosphate + ATP -> D-fructose-1,6-bisphosphate + ADP + H+  (cytosol)
   Genes: bin_19.peg.1950

2. D-fructose-1,6-bisphosphate D-glyceraldehyde-3-phosphate-lyase (glycerone-phosphate-forming), EC 4.1.2.13
   D-fructose-1,6-bisphosphate <-> Glycerone-phosphate + Glyceraldehyde3-phosphate  (cytosol)
   Genes: bin_19.peg.1251 or bin_19.peg.1250

3. S-(hydroxymethyl)glutathione synthase, EC 4.4.1.22
   Formaldehyde + GSH <-> S-(Hydroxymethyl)glutathione  (cytosol)

Genes: bin_19.peg.1950, bin_19.peg.1251, bin_19.peg.1250